KBase model GCF_000494755.1: Fatty acid biosynthesis
Organism: Actinoplanes friuliensis DSM 7358
30 reactions and 74 genes.
The model file names no subsystems; reactions are grouped by the subsystem or pathway that their identifiers have in BiGG, VMH, KEGG or MetaCyc, so a group may be only a fragment of its pathway.

reaction | equation | compartment | EC | gene rule | PMID
rxn06672_c0: biotin-carboxyl-carrier-protein:carbon-dioxide ligase (ADP-forming) | ATP + H2CO3 + Holo-[carboxylase] ⇌ ADP + Phosphate + H+ + Carboxybiotin-carboxyl-carrier protein | cytosol | 6.3.4.14 | AFR_RS39570 | -
rxn05324_c0: Dodecanoyl-[acyl-carrier protein]:malonyl-CoA C-acyltransferase(decarboxylating, oxoacyl- and enoyl-reducing) | NADH + 2 H+ + (2E)-Dodecenoyl-[acp] → NAD + Dodecanoyl-ACP | cytosol | 1.3.1.9, 2.3.1.86 | AFR_RS11145 | -
rxn05345_c0: dodecanoyl-[acyl-carrier-protein]:malonyl-[acyl-carrier-protein] C-acyltransferase (decarboxylating) | Dodecanoyl-ACP + Malonyl-acyl-carrierprotein- → CO2 + 3-oxotetradecanoyl-acp + ACP | cytosol | 2.3.1.179, 2.3.1.180, 2.3.1.41 | AFR_RS19815 and AFR_RS31750 and AFR_RS08785 and AFR_RS08775 | -
rxn05342_c0: (3R)-3-Hydroxytetradecanoyl-[acyl-carrier-protein]:NADP+ oxidoreductase | NADP + HMA ⇌ NADPH + 3-oxotetradecanoyl-acp | cytosol | 1.1.1.100, 2.3.1.85, 2.3.1.86 | AFR_RS18265 and AFR_RS13575 and AFR_RS20205 and AFR_RS15730 and AFR_RS11140 and AFR_RS38485 and AFR_RS06270 and AFR_RS21605 and AFR_RS14065 and AFR_RS10950 and AFR_RS08010 and AFR_RS15835 and AFR_RS30580 and AFR_RS17305 and AFR_RS03230 and AFR_RS29030 and AFR_RS08045 and AFR_RS10975 and AFR_RS12900 and AFR_RS14490 and AFR_RS29595 and AFR_RS12045 and AFR_RS13945 and AFR_RS16445 and AFR_RS23500 and AFR_RS12285 and AFR_RS04090 and AFR_RS04050 and AFR_RS15785 and AFR_RS39085 and AFR_RS35765 and AFR_RS02750 and AFR_RS08905 and AFR_RS18090 and AFR_RS11440 and AFR_RS33050 and AFR_RS37980 and AFR_RS31525 and AFR_RS29515 and AFR_RS34805 and AFR_RS23850 and AFR_RS03615 and AFR_RS13630 and AFR_RS13605 and AFR_RS02680 and AFR_RS20660 | -
rxn05458_c0: [Acyl-carrier-protein] acetyltransferase | CoA + H+ + hexadecanoyl-acp ⇌ Palmitoyl-CoA + ACP | cytosol | - | AFR_RS08790 | -
rxn05465_c0: Malonyl-CoA:[acyl-carrier-protein] S-malonyltransferase | H+ + Malonyl-CoA + ACP ⇌ CoA + Malonyl-acyl-carrierprotein- | cytosol | 2.3.1.39, 2.3.1.85, 2.3.1.86 | AFR_RS08790 | -
rxn05346_c0: butyryl-[acyl-carrier protein]:malonyl-[acyl-carrier-protein] C-acyltransferase (decarboxylating) | Butyryl-ACP + Malonyl-acyl-carrierprotein- → CO2 + 3-Oxohexanoyl-[acp] + ACP | cytosol | 2.3.1.179, 2.3.1.180, 2.3.1.41 | AFR_RS19815 and AFR_RS31750 and AFR_RS08785 and AFR_RS08775 | -
rxn05337_c0: (3R)-3-Hydroxyhexanoyl-[acyl-carrier-protein]:NADP+ oxidoreductase | NADP + D-3-Hydroxyhexanoyl-[acp] ⇌ NADPH + 3-Oxohexanoyl-[acp] | cytosol | 1.1.1.100, 2.3.1.85, 2.3.1.86 | AFR_RS18265 and AFR_RS13575 and AFR_RS20205 and AFR_RS15730 and AFR_RS11140 and AFR_RS38485 and AFR_RS06270 and AFR_RS21605 and AFR_RS14065 and AFR_RS10950 and AFR_RS08010 and AFR_RS30580 and AFR_RS15835 and AFR_RS17305 and AFR_RS03230 and AFR_RS29030 and AFR_RS08045 and AFR_RS12900 and AFR_RS10975 and AFR_RS14490 and AFR_RS29595 and AFR_RS12045 and AFR_RS13945 and AFR_RS16445 and AFR_RS23500 and AFR_RS12285 and AFR_RS04090 and AFR_RS04050 and AFR_RS15785 and AFR_RS39085 and AFR_RS35765 and AFR_RS02750 and AFR_RS08905 and AFR_RS18090 and AFR_RS11440 and AFR_RS33050 and AFR_RS31525 and AFR_RS37980 and AFR_RS23850 and AFR_RS34805 and AFR_RS29515 and AFR_RS03615 and AFR_RS13630 and AFR_RS13605 and AFR_RS02680 and AFR_RS20660 | -
rxn05349_c0: acetyl-CoA:[acyl-carrier-protein] S-acetyltransferase | Acetyl-CoA + ACP ⇌ CoA + Acetyl-ACP | cytosol | 2.3.1.179, 2.3.1.180, 2.3.1.38 | AFR_RS19815 and AFR_RS31750 and AFR_RS08785 and AFR_RS08775 | -
rxn05347_c0: Acyl-[acyl-carrier-protein]:malonyl-[acyl-carrier-protein] C-acyltransferase (decarboxylating) | Malonyl-acyl-carrierprotein- + Acetyl-ACP → CO2 + Acetoacetyl-ACP + ACP | cytosol | 2.3.1.179, 2.3.1.180, 2.3.1.41 | AFR_RS19815 and AFR_RS31750 and AFR_RS08785 and AFR_RS08775 | -
rxn05339_c0: (3R)-3-Hydroxybutanoyl-[acyl-carrier protein]:NADP+ oxidoreductase | NADP + (R)-3-Hydroxybutanoyl-[acyl-carrier protein] ⇌ NADPH + Acetoacetyl-ACP | cytosol | 1.1.1.100, 2.3.1.85, 2.3.1.86 | AFR_RS18265 and AFR_RS13575 and AFR_RS20205 and AFR_RS15730 and AFR_RS11140 and AFR_RS38485 and AFR_RS06270 and AFR_RS21605 and AFR_RS14065 and AFR_RS10950 and AFR_RS08010 and AFR_RS15835 and AFR_RS30580 and AFR_RS17305 and AFR_RS03230 and AFR_RS29030 and AFR_RS08045 and AFR_RS10975 and AFR_RS12900 and AFR_RS14490 and AFR_RS29595 and AFR_RS12045 and AFR_RS13945 and AFR_RS16445 and AFR_RS23500 and AFR_RS12285 and AFR_RS04090 and AFR_RS04050 and AFR_RS15785 and AFR_RS39085 and AFR_RS35765 and AFR_RS18090 and AFR_RS02750 and AFR_RS08905 and AFR_RS11440 and AFR_RS33050 and AFR_RS37980 and AFR_RS31525 and AFR_RS29515 and AFR_RS34805 and AFR_RS23850 and AFR_RS03615 and AFR_RS13630 and AFR_RS13605 and AFR_RS02680 and AFR_RS20660 | -
rxn09436_c0: fatty-acyl-ACP synthase (n-C14:0ACP), mitochondrial | H2O + 2 NADP + CO2 + Myristoyl-ACP + ACP → 2 NADPH + 2 H+ + Dodecanoyl-ACP + Malonyl-acyl-carrierprotein- | cytosol | - | - | -
rxn05350_c0: hexanoyl-[acyl-carrier protein]:malonyl-[acyl-carrier-protein] C-acyltransferase (decarboxylating) | H+ + Hexanoyl-ACP + Malonyl-acyl-carrierprotein- → CO2 + 3-oxooctanoyl-acp + ACP | cytosol | 2.3.1.179, 2.3.1.180, 2.3.1.41 | AFR_RS19815 and AFR_RS31750 and AFR_RS08785 and AFR_RS08775 | -
rxn05341_c0: (3R)-3-Hydroxyoctanoyl-[acyl-carrier-protein]:NADP+ oxidoreductase | NADP + (R)-3-Hydroxyoctanoyl-[acyl-carrier protein] ⇌ NADPH + H+ + 3-oxooctanoyl-acp | cytosol | 1.1.1.100, 2.3.1.85, 2.3.1.86 | AFR_RS18265 and AFR_RS13575 and AFR_RS20205 and AFR_RS15730 and AFR_RS11140 and AFR_RS38485 and AFR_RS06270 and AFR_RS14065 and AFR_RS21605 and AFR_RS10950 and AFR_RS08010 and AFR_RS15835 and AFR_RS30580 and AFR_RS17305 and AFR_RS03230 and AFR_RS29030 and AFR_RS08045 and AFR_RS10975 and AFR_RS12900 and AFR_RS14490 and AFR_RS29595 and AFR_RS12045 and AFR_RS13945 and AFR_RS16445 and AFR_RS23500 and AFR_RS12285 and AFR_RS04090 and AFR_RS04050 and AFR_RS15785 and AFR_RS39085 and AFR_RS35765 and AFR_RS18090 and AFR_RS02750 and AFR_RS08905 and AFR_RS11440 and AFR_RS33050 and AFR_RS37980 and AFR_RS31525 and AFR_RS29515 and AFR_RS34805 and AFR_RS23850 and AFR_RS03615 and AFR_RS13630 and AFR_RS13605 and AFR_RS02680 and AFR_RS20660 | -
rxn05348_c0: Decanoyl-[acyl-carrier protein]:malonyl-[acyl-carrier-protein] C-acyltransferase (decarboxylating) | Decanoyl-ACP + Malonyl-acyl-carrierprotein- → CO2 + 3-oxododecanoyl-acp + ACP | cytosol | 2.3.1.179, 2.3.1.180, 2.3.1.41 | AFR_RS19815 and AFR_RS31750 and AFR_RS08785 and AFR_RS08775 | -
rxn05340_c0: (3R)-3-Hydroxydodecanoyl-[acyl-carrier-protein]:NADP+ oxidoreductase | NADP + D-3-Hydroxydodecanoyl-[acp] ⇌ NADPH + 3-oxododecanoyl-acp | cytosol | 1.1.1.100, 2.3.1.85, 2.3.1.86 | AFR_RS18265 and AFR_RS13575 and AFR_RS20205 and AFR_RS15730 and AFR_RS11140 and AFR_RS38485 and AFR_RS06270 and AFR_RS21605 and AFR_RS14065 and AFR_RS10950 and AFR_RS08010 and AFR_RS30580 and AFR_RS15835 and AFR_RS17305 and AFR_RS03230 and AFR_RS29030 and AFR_RS08045 and AFR_RS12900 and AFR_RS10975 and AFR_RS14490 and AFR_RS29595 and AFR_RS12045 and AFR_RS13945 and AFR_RS16445 and AFR_RS23500 and AFR_RS12285 and AFR_RS04090 and AFR_RS04050 and AFR_RS15785 and AFR_RS39085 and AFR_RS35765 and AFR_RS02750 and AFR_RS08905 and AFR_RS18090 and AFR_RS11440 and AFR_RS33050 and AFR_RS31525 and AFR_RS37980 and AFR_RS23850 and AFR_RS34805 and AFR_RS29515 and AFR_RS03615 and AFR_RS13630 and AFR_RS13605 and AFR_RS02680 and AFR_RS20660 | -
rxn05344_c0: Tetradecanoyl-[acyl-carrier protein]:malonyl-[acyl-carrier-protein] C-acyltransferase (decarboxylating) | Myristoyl-ACP + Malonyl-acyl-carrierprotein- → CO2 + 3-oxohexadecanoyl-acp + ACP | cytosol | 2.3.1.179, 2.3.1.180, 2.3.1.41 | AFR_RS19815 and AFR_RS31750 and AFR_RS08785 and AFR_RS08775 | -
rxn05336_c0: (3R)-3-Hydroxypalmitoyl-[acyl-carrier-protein]:NADP+ oxidoreductase | NADP + R-3-hydroxypalmitoyl-acyl-carrierprotein- ⇌ NADPH + 3-oxohexadecanoyl-acp | cytosol | 1.1.1.100, 2.3.1.85, 2.3.1.86 | AFR_RS18265 and AFR_RS13575 and AFR_RS20205 and AFR_RS15730 and AFR_RS11140 and AFR_RS38485 and AFR_RS06270 and AFR_RS14065 and AFR_RS10950 and AFR_RS21605 and AFR_RS08010 and AFR_RS30580 and AFR_RS15835 and AFR_RS17305 and AFR_RS03230 and AFR_RS29030 and AFR_RS08045 and AFR_RS12900 and AFR_RS10975 and AFR_RS14490 and AFR_RS29595 and AFR_RS12045 and AFR_RS13945 and AFR_RS16445 and AFR_RS23500 and AFR_RS12285 and AFR_RS04090 and AFR_RS04050 and AFR_RS15785 and AFR_RS39085 and AFR_RS35765 and AFR_RS02750 and AFR_RS18090 and AFR_RS08905 and AFR_RS11440 and AFR_RS33050 and AFR_RS31525 and AFR_RS37980 and AFR_RS23850 and AFR_RS29515 and AFR_RS34805 and AFR_RS03615 and AFR_RS13630 and AFR_RS13605 and AFR_RS02680 and AFR_RS20660 | -
rxn05343_c0: Octanoyl-[acyl-carrier protein]:malonyl-[acyl-carrier-protein] C-acyltransferase (decarboxylating) | Octanoyl-ACP + Malonyl-acyl-carrierprotein- → CO2 + 3-oxodecanoyl-acp + ACP | cytosol | 2.3.1.179, 2.3.1.180, 2.3.1.41 | AFR_RS19815 and AFR_RS31750 and AFR_RS08785 and AFR_RS08775 | -
rxn05338_c0: (3R)-3-Hydroxydecanoyl-[acyl-carrier-protein]:NADP+ oxidoreductase | NADP + (R)-3-Hydroxydecanoyl-[acyl-carrier protein] ⇌ NADPH + H+ + 3-oxodecanoyl-acp | cytosol | 1.1.1.100, 2.3.1.85, 2.3.1.86 | AFR_RS18265 and AFR_RS13575 and AFR_RS20205 and AFR_RS15730 and AFR_RS11140 and AFR_RS38485 and AFR_RS06270 and AFR_RS21605 and AFR_RS14065 and AFR_RS10950 and AFR_RS08010 and AFR_RS30580 and AFR_RS15835 and AFR_RS17305 and AFR_RS03230 and AFR_RS29030 and AFR_RS08045 and AFR_RS12900 and AFR_RS10975 and AFR_RS14490 and AFR_RS29595 and AFR_RS12045 and AFR_RS13945 and AFR_RS16445 and AFR_RS23500 and AFR_RS12285 and AFR_RS04090 and AFR_RS04050 and AFR_RS15785 and AFR_RS39085 and AFR_RS35765 and AFR_RS02750 and AFR_RS08905 and AFR_RS18090 and AFR_RS11440 and AFR_RS33050 and AFR_RS31525 and AFR_RS37980 and AFR_RS23850 and AFR_RS34805 and AFR_RS29515 and AFR_RS03615 and AFR_RS13630 and AFR_RS13605 and AFR_RS02680 and AFR_RS20660 | -
rxn05327_c0: Decanoyl-[acyl-carrier protein]:malonyl-CoA C-acyltransferase(decarboxylating, oxoacyl- and enoyl-reducing) | NADH + 2 H+ + (2E)-Decenoyl-[acp] → NAD + Decanoyl-ACP | cytosol | 1.3.1.9, 2.3.1.86 | AFR_RS11145 | -
rxn05322_c0: Butyryl-[acyl-carrier protein]:malonyl-CoA C-acyltransferase(decarboxylating, oxoacyl- and enoyl-reducing) | NADH + 2 H+ + But-2-enoyl-[acyl-carrier protein] → NAD + Butyryl-ACP | cytosol | 1.3.1.9, 2.3.1.86 | AFR_RS11145 | -
rxn07579_c0: rxn07579 | NADH + H+ + (2E)-Octadecenoyl-[acp] ⇌ NAD + Stearoyl-[acyl-carrier protein] | cytosol | 1.3.1.-, 1.3.1.9 | AFR_RS11145 | -
rxn09450_c0: fatty-acid--CoA ligase (hexadecenoate), peroxisomal | ATP + CoA + hexadecenoate → PPi + AMP + Hexadecenoyl-CoA | cytosol | - | AFR_RS02755 and AFR_RS31760 and AFR_RS23825 and AFR_RS18685 and AFR_RS37750 and AFR_RS10300 and AFR_RS23820 and AFR_RS18690 and AFR_RS40395 and AFR_RS18665 and AFR_RS39190 and AFR_RS26350 and AFR_RS18695 and AFR_RS23830 and AFR_RS29355 and AFR_RS12510 and AFR_RS14705 and AFR_RS28115 and AFR_RS16030 and AFR_RS34910 | -
rxn05325_c0: Octanoyl-[acyl-carrier protein]:malonyl-CoA C-acyltransferase(decarboxylating, oxoacyl- and enoyl-reducing) | NADH + H+ + (2E)-Octenoyl-[acp] → NAD + Octanoyl-ACP | cytosol | 1.3.1.9, 2.3.1.86 | AFR_RS11145 | -
rxn00947_c0: Palmitate:CoA ligase (AMP-forming) | ATP + CoA + Palmitate → PPi + AMP + H+ + Palmitoyl-CoA | cytosol | 6.2.1.3 | AFR_RS02755 and AFR_RS31760 and AFR_RS23825 and AFR_RS18685 and AFR_RS23820 and AFR_RS37750 and AFR_RS10300 and AFR_RS18690 and AFR_RS40395 and AFR_RS14705 and AFR_RS39190 and AFR_RS26350 and AFR_RS23830 and AFR_RS18695 and AFR_RS29355 and AFR_RS12510 and AFR_RS18665 and AFR_RS28115 and AFR_RS16030 and AFR_RS34910 | -
rxn00533_c0: Acetyl-CoA:carbon-dioxide ligase (ADP-forming) | ATP + Acetyl-CoA + H2CO3 ⇌ ADP + Phosphate + H+ + Malonyl-CoA | cytosol | 6.4.1.2 | AFR_RS38300 | -
rxn05328_c0: Hexadecanoyl-[acyl-carrier protein]:malonyl-CoA C-acyltransferase(decarboxylating, oxoacyl- and enoyl-reducing) | NADH + H+ + (2E)-Hexadecenoyl-[acp] → NAD + hexadecanoyl-acp | cytosol | 1.3.1.9, 2.3.1.86 | AFR_RS11145 | -
rxn05323_c0: Tetradecanoyl-[acyl-carrier protein]:malonyl-CoA C-acyltransferase(decarboxylating, oxoacyl- and enoyl-reducing) | NADH + 2 H+ + (2E)-Tetradecenoyl-[acp] → NAD + Myristoyl-ACP | cytosol | 1.3.1.9, 2.3.1.86 | AFR_RS11145 | -
rxn05326_c0: Hexanoyl-[acyl-carrier protein]:malonyl-CoA C-acyltransferase(decarboxylating, oxoacyl- and enoyl-reducing) | NADH + H+ + (2E)-Hexenoyl-[acp] → NAD + Hexanoyl-ACP | cytosol | 1.3.1.9, 2.3.1.86 | AFR_RS11145 | -

Genes: AFR_RS19815, AFR_RS31750, AFR_RS08785, AFR_RS08775, AFR_RS39570, AFR_RS11145, AFR_RS08790, AFR_RS18265, AFR_RS13575, AFR_RS20205, AFR_RS15730, AFR_RS11140, AFR_RS38485, AFR_RS06270, AFR_RS14065, AFR_RS10950, AFR_RS21605, AFR_RS08010, AFR_RS30580, AFR_RS15835, AFR_RS17305, AFR_RS03230, AFR_RS29030, AFR_RS08045, AFR_RS12900, AFR_RS10975, AFR_RS14490, AFR_RS29595, AFR_RS12045, AFR_RS13945, AFR_RS16445, AFR_RS23500, AFR_RS12285, AFR_RS04090, AFR_RS04050, AFR_RS15785, AFR_RS39085, AFR_RS35765, AFR_RS02750, AFR_RS18090, AFR_RS08905, AFR_RS11440, AFR_RS33050, AFR_RS31525, AFR_RS37980, AFR_RS23850, AFR_RS29515, AFR_RS34805, AFR_RS03615, AFR_RS13630, AFR_RS13605, AFR_RS02680, AFR_RS20660, AFR_RS02755, AFR_RS31760, AFR_RS23825, AFR_RS18685, AFR_RS37750, AFR_RS10300, AFR_RS23820, AFR_RS18690, AFR_RS40395, AFR_RS18665, AFR_RS39190, AFR_RS26350, AFR_RS18695, AFR_RS23830, AFR_RS29355, AFR_RS12510, AFR_RS14705, AFR_RS28115, AFR_RS16030, AFR_RS34910, AFR_RS38300